cl2-3c_transposed_filled_constrained (YahyaFarooqi/AntiGEM): Citric Acid Cycle
Organism: Bacillus subtilis subsp. subtilis str. 168
7 reactions and 12 genes.
The model file names no subsystems; reactions are grouped by the subsystem or pathway that their identifiers have in BiGG, VMH, KEGG or MetaCyc, so a group may be only a fragment of its pathway.

1. Aconitate hydratase (ACONT), EC 4.2.1.3
   Citrate <=> Isocitrate  (cytosol)
   Genes: citB [BSU18000]

2. Isocitrate dehydrogenase (NADP) (ICDHyr), EC 1.1.1.42
   Isocitrate + NADP+ <=> 2-Oxoglutarate + CO2 + NADPH  (cytosol)
   Genes: icd [BSU29130]

3. 2-Oxogluterate dehydrogenase (AKGDH), EC 1.2.1.52, 2.3.1.61, 1.8.1.4, 1.2.4.2
   2-Oxoglutarate + CoA + NAD+ => CO2 + NADH + Succinyl-CoA  (cytosol)
   Genes: odhA [BSU19370] and odhB [BSU19360] and pdhD [BSU14610]

4. Succinyl-CoA synthetase (ADP-forming) (SUCOAS), EC 6.2.1.5
   ADP + Phosphate + Succinyl-CoA => ATP + CoA + Succinate  (cytosol)
   Genes: sucC [BSU16090] and sucD [BSU16100]

5. Succinate dehydrogenase (SUCD1), EC 1.3.5.1
   FAD + Succinate => FADH2 + Fumarate  (cytosol)
   Genes: sdhC [BSU28450] and sdhA [BSU28440] and sdhB [BSU28430]

6. Fumarase (FUM), EC 4.2.1.2
   Fumarate + H2O => L-Malate  (cytosol)
   Genes: fumC [BSU33040]

7. Malate dehydrogenase (MDH), EC 1.1.1.37, 1.1.1.299
   L-Malate + NAD+ => H+ + NADH + Oxaloacetate  (cytosol)
   Genes: mdh [BSU29120]

Genes: citB, odhA, odhB, pdhD, fumC, icd, mdh, sdhC, sdhA, sdhB, sucC, sucD